Styrene degradation in Halorubrum lacusprofundi (strain ATCC 49239 / DSM 5036 / JCM 8891 / ACAM 34)
Subsystem of Path2Models BMID000000141623, a genome-scale metabolic model of Halorubrum lacusprofundi (strain ATCC 49239 / DSM 5036 / JCM 8891 / ACAM 34). It holds 3 reactions and 5 genes.
The model assigns no subsystems; reactions are grouped by the KEGG pathway of their KEGG reaction, so a group may be only a fragment of its pathway. Arrows are two-way because the pipeline did not curate directions.

1. 2-phenylacetamide amidohydrolase (MNXR706_i), EC 3.5.1.4
   H(+) + H2O + 2-phenylacetamide <-> H(+) + NH4(+) + phenylacetate  (intracellular)
   Genes: HLAC_RS14405 [Hlac_2915]
   KEGG R02540

2. R05551 (MNXR55043_i), EC 3.5.1.4, 3.5.1.49
   H2O + acrylamide <-> acrylate + NH4(+)  (intracellular)
   Genes: HLAC_RS14405 [Hlac_2915] or MetaCyc_GIWW_2977_MONOMER
   KEGG R05551

3. 4-fumarylacetoacetate fumarylhydrolase (MNXR2339_i), EC 3.7.1.2
   H2O + 4-fumarylacetoacetate(2-) <-> H(+) + acetoacetate + fumarate(2-)  (intracellular)
   Genes: MetaCyc_GIWW_3335_MONOMER or MetaCyc_GIWW_2295_MONOMER or MetaCyc_GIWW_2638_MONOMER
   KEGG R01364